Clostridium_beijerincki_beijerinckii_NCIMB_8052_SEED_model (yw595/SEED): Mannose Metabolism
Organism: Clostridium beijerinckii NCIMB 8052
3 reactions and 3 genes.

reaction | equation | compartment | EC | gene rule | PMID
rxn00559: D-Mannose-6-phosphate ketol-isomerase | D-mannose-6-phosphate <=> D-fructose-6-phosphate | cytosol | 5.3.1.8 | peg.990 | -
rxn01329: D-Mannose 6-phosphate 1,6-phosphomutase | D-mannose-6-phosphate <=> D-Mannose1-phosphate | cytosol | 5.4.2.8 | peg.977 | -
rxn00640: GDP:D-mannose-1-phosphate guanylyltransferase | GDP + D-Mannose1-phosphate <=> Phosphate + H+ + GDP-mannose | cytosol | 2.7.7.22 | peg.316 | -

Genes: peg.316, peg.990, peg.977